One subsystem of AGORA2 Salmonella enterica subsp enterica serovar Agona str 18 H 07, a genome-scale metabolic model of Salmonella enterica subsp enterica serovar Agona str 18 H 07, version 2.01: 435 reactions (part 1 of 2).

reaction | equation | compartment | EC | gene rule | PMID
(S)-propane-1,2-diol diffusion extracellular to periplasm | (S)-propane-1,2-diol [extracellular space] <-> (S)-propane-1,2-diol [periplasm] | several | - | - | -
S-Propane-1,2-diol facilitated transport, periplasmatic | (S)-propane-1,2-diol [periplasm] <-> (S)-propane-1,2-diol [cytosol] | several | - | - | -
1,5-Diaminopentane diffusion extracellular to periplasm | 1,5-Diaminopentane [extracellular space] <-> 1,5-Diaminopentane [periplasm] | several | - | - | -
Lysine/Cadaverine antiporter, periplasmatic | 1,5-Diaminopentane [cytosol] + H+ [periplasm] + L-lysine [periplasm] <-> 1,5-Diaminopentane [periplasm] + H+ [cytosol] + L-lysine [cytosol] | several | - | - | -
L-lysine reversible transport via proton symport, periplasmatic | H+ [periplasm] + L-lysine [periplasm] <-> H+ [cytosol] + L-lysine [cytosol] | several | - | - | -
L-lysine transport out via proton antiport (cytoplasm to extracellular), periplasmatic | H+ [periplasm] + L-lysine [cytosol] -> H+ [cytosol] + L-lysine [periplasm] | several | - | - | -
L-lysine diffusion extracellular to periplasm | L-lysine [extracellular space] <-> L-lysine [periplasm] | several | - | - | -
1,5-Diaminopentane (cadaverine) export, periplasmatic | 1,5-Diaminopentane [cytosol] -> 1,5-Diaminopentane [periplasm] | several | - | - | -
2-Dehydro-3-deoxy-D-gluconate diffusion extracellular to periplasm | 2-Dehydro-3-deoxy-D-gluconate [extracellular space] <-> 2-Dehydro-3-deoxy-D-gluconate [periplasm] | several | - | - | -
2-dehydro-3-deoxy-D-gluconate transport via proton symport, reversible, periplasmatic | 2-Dehydro-3-deoxy-D-gluconate [periplasm] + H+ [periplasm] <-> 2-Dehydro-3-deoxy-D-gluconate [cytosol] + H+ [cytosol] | several | - | - | -
2-Demethylmenaquinone 8 diffusion extracellular to periplasm | 2-Demethylmenaquinone 8 [extracellular space] <-> 2-Demethylmenaquinone 8 [periplasm] | several | - | - | -
2-Demethylmenaquinone 8 uptake via ABC transporter, periplasmatic | 2-Demethylmenaquinone 8 [periplasm] + ATP [cytosol] + H2O [cytosol] -> 2-Demethylmenaquinone 8 [cytosol] + ADP [cytosol] + H+ [cytosol] + phosphate [cytosol] | several | - | - | -
(3,4-dihydroxyphenyl)acetate diffusion extracellular to periplasm | (3,4-dihydroxyphenyl)acetate [extracellular space] <-> (3,4-dihydroxyphenyl)acetate [periplasm] | several | - | - | -
(3,4-dihydroxyphenyl)acetate transport in via proton symport reversible, periplasmatic | (3,4-dihydroxyphenyl)acetate [periplasm] + H+ [periplasm] <-> (3,4-dihydroxyphenyl)acetate [cytosol] + H+ [cytosol] | several | - | - | -
L-dopa diffusion extracellular to periplasm | L-dopa [extracellular space] <-> L-dopa [periplasm] | several | - | - | -
L-Dopa/Dopamine antiport, periplasmatic | L-dopa [periplasm] + Dopamine [cytosol] <-> L-dopa [cytosol] + Dopamine [periplasm] | several | - | - | -
Dopamine diffusion extracellular to periplasm | Dopamine [extracellular space] <-> Dopamine [periplasm] | several | - | - | -
3-Hydroxyphenylacetate diffusion extracellular to periplasm | 3-Hydroxyphenylacetate [extracellular space] <-> 3-Hydroxyphenylacetate [periplasm] | several | - | - | -
3-Hydroxyphenylacetate transport in via proton symport reversible, periplasmatic | 3-Hydroxyphenylacetate [periplasm] + H+ [periplasm] <-> 3-Hydroxyphenylacetate [cytosol] + H+ [cytosol] | several | - | - | -
4-Aminobutanoate diffusion extracellular to periplasm | 4-Aminobutanoate [extracellular space] <-> 4-Aminobutanoate [periplasm] | several | - | - | -
Transport of 4-Aminobutyrate  via Proton Symport, Reversible, periplasmatic | 4-Aminobutanoate [periplasm] + H+ [periplasm] <-> 4-Aminobutanoate [cytosol] + H+ [cytosol] | several | - | - | -
5-aminosalicylic acid (Mesalamine) diffusion extracellular to periplasm | 5-Aminosalicylic Acid (Mesalamine) [extracellular space] <-> 5-Aminosalicylic Acid (Mesalamine) [periplasm] | several | - | - | -
5-aminosalicylic acid permease, periplasmatic | 5-Aminosalicylic Acid (Mesalamine) [periplasm] <-> 5-Aminosalicylic Acid (Mesalamine) [cytosol] | several | - | - | -
5-Fluorouracil diffusion extracellular to periplasm | 5-Fluorouracil [extracellular space] <-> 5-Fluorouracil [periplasm] | several | - | - | -
5-Fluorouracil transport via Faciliated Diffusion, periplasmatic | 5-Fluorouracil [periplasm] <-> 5-Fluorouracil [cytosol] | several | - | - | -
7-Aminoclonazepam diffusion extracellular to periplasm | 7-Aminoclonazepam [extracellular space] <-> 7-Aminoclonazepam [periplasm] | several | - | - | -
N-Acetyl-5-Aminosalicylic Acid permease, periplasmatic | N-Acetyl-5-Aminosalicylic Acid [cytosol] <-> N-Acetyl-5-Aminosalicylic Acid [periplasm] | several | - | - | -
N-Acetyl-5-Aminosalicylic Acid diffusion extracellular to periplasm | N-Acetyl-5-Aminosalicylic Acid [extracellular space] <-> N-Acetyl-5-Aminosalicylic Acid [periplasm] | several | - | - | -
acetaldehyde diffusion extracellular to periplasm | Acetaldehyde [extracellular space] <-> Acetaldehyde [periplasm] | several | - | - | -
Acetaldehyde Reversible Transport, periplasmatic | Acetaldehyde [periplasm] <-> Acetaldehyde [cytosol] | several | - | - | -
N-acetyl-D-glucosamine diffusion extracellular to periplasm | N-acetyl-D-glucosamine [extracellular space] <-> N-acetyl-D-glucosamine [periplasm] | several | - | - | -
N-acetylglucosamine transport via proton symport irreversible, periplasmatic | N-acetyl-D-glucosamine [periplasm] + H+ [periplasm] -> N-acetyl-D-glucosamine [cytosol] + H+ [cytosol] | several | - | - | -
N-Acetyl-D-glucosamine transport via PEP:Pyr PTS, periplasmatic | N-acetyl-D-glucosamine [periplasm] + Phosphoenolpyruvate [cytosol] -> N-acetyl-D-glucosamine 6-phosphate(2-) [cytosol] + Pyruvate [cytosol] | several | - | - | -
Transport of Pyruvate Reversible via Proton Symport, periplasmatic | H+ [periplasm] + Pyruvate [periplasm] <-> H+ [cytosol] + Pyruvate [cytosol] | several | - | - | -
N-Acetylisoniazid permease, periplasmatic | N-Acetylisoniazid [cytosol] <-> N-Acetylisoniazid [periplasm] | several | - | - | -
N-Acetylisoniazid diffusion extracellular to periplasm | N-Acetylisoniazid [extracellular space] <-> N-Acetylisoniazid [periplasm] | several | - | - | -
N-acetylneuraminate diffusion extracellular to periplasm | N-acetylneuraminate [extracellular space] <-> N-acetylneuraminate [periplasm] | several | - | - | -
N-acetylneuraminic acid uptake via ABC transporter, periplasmatic | N-acetylneuraminate [periplasm] + ATP [cytosol] + H2O [cytosol] -> N-acetylneuraminate [cytosol] + ADP [cytosol] + H+ [cytosol] + phosphate [cytosol] | several | - | - | -
acetate diffusion extracellular to periplasm | Acetate [extracellular space] <-> Acetate [periplasm] | several | - | - | -
acetate transporter, periplasmatic | Acetate [periplasm] <-> Acetate [cytosol] | several | - | - | -
Adenine diffusion extracellular to periplasm | Adenine [extracellular space] <-> Adenine [periplasm] | several | - | - | -
Adenosine diffusion extracellular to periplasm | Adenosine [extracellular space] <-> Adenosine [periplasm] | several | - | - | -
Adenosine Transport Cnt3, periplasmatic | Adenosine [periplasm] + H+ [periplasm] <-> Adenosine [cytosol] + H+ [cytosol] | several | - | - | -
Adenosylcobalamin diffusion extracellular to periplasm | Adenosylcobalamin [extracellular space] <-> Adenosylcobalamin [periplasm] | several | - | - | -
Adenosylcobalamin transport via ABC system, periplasmatic | Adenosylcobalamin [periplasm] + ATP [cytosol] + H2O [cytosol] -> Adenosylcobalamin [cytosol] + ADP [cytosol] + H+ [cytosol] + phosphate [cytosol] | several | - | - | -
Release of B12 by SIMPle Diffusion, periplasmatic | Adenosylcobalamin [cytosol] -> Adenosylcobalamin [periplasm] | several | - | - | -
2-Oxoglutarate diffusion extracellular to periplasm | 2-Oxoglutarate [extracellular space] <-> 2-Oxoglutarate [periplasm] | several | - | - | -
2-oxoglutarate reversible transport via symport, periplasmatic | 2-Oxoglutarate [periplasm] + H+ [periplasm] <-> 2-Oxoglutarate [cytosol] + H+ [cytosol] | several | - | - | -
L-alanyl-L-aspartate diffusion extracellular to periplasm | L-alanyl-L-aspartate [extracellular space] <-> L-alanyl-L-aspartate [periplasm] | several | - | - | -
L-alanyl-L-aspartate transport via ABC system, periplasmatic | L-alanyl-L-aspartate [periplasm] + ATP [cytosol] + H2O [cytosol] -> ADP [cytosol] + L-alanyl-L-aspartate [cytosol] + H+ [cytosol] + phosphate [cytosol] | several | - | - | -
L-alanyl-L-glutamine diffusion extracellular to periplasm | L-alanyl-L-glutamine [extracellular space] <-> L-alanyl-L-glutamine [periplasm] | several | - | - | -
L-alanyl-L-glutamine transport via ABC system, periplasmatic | L-alanyl-L-glutamine [periplasm] + ATP [cytosol] + H2O [cytosol] -> ADP [cytosol] + L-alanyl-L-glutamine [cytosol] + H+ [cytosol] + phosphate [cytosol] | several | - | - | -
L-alanyl-L-glutamate diffusion extracellular to periplasm | L-alanyl-L-glutamate [extracellular space] <-> L-alanyl-L-glutamate [periplasm] | several | - | - | -
L-alanyl-L-glutamate transport via ABC system, periplasmatic | L-alanyl-L-glutamate [periplasm] + ATP [cytosol] + H2O [cytosol] -> ADP [cytosol] + L-alanyl-L-glutamate [cytosol] + H+ [cytosol] + phosphate [cytosol] | several | - | - | -
L-alanylglycine diffusion extracellular to periplasm | L-alanylglycine [extracellular space] <-> L-alanylglycine [periplasm] | several | - | - | -
L-alanylglycine transport via ABC system, periplasmatic | L-alanylglycine [periplasm] + ATP [cytosol] + H2O [cytosol] -> ADP [cytosol] + L-alanylglycine [cytosol] + H+ [cytosol] + phosphate [cytosol] | several | - | - | -
L-alanyl-L-histidine diffusion extracellular to periplasm | L-alanyl-L-histidine [extracellular space] <-> L-alanyl-L-histidine [periplasm] | several | - | - | -
L-alanyl-L-histidine transport via ABC system, periplasmatic | L-alanyl-L-histidine [periplasm] + ATP [cytosol] + H2O [cytosol] -> ADP [cytosol] + L-alanyl-L-histidine [cytosol] + H+ [cytosol] + phosphate [cytosol] | several | - | - | -
L-alanyl-L-leucine diffusion extracellular to periplasm | L-alanyl-L-leucine [extracellular space] <-> L-alanyl-L-leucine [periplasm] | several | - | - | -
L-alanyl-L-leucine transport via ABC system, periplasmatic | L-alanyl-L-leucine [periplasm] + ATP [cytosol] + H2O [cytosol] -> ADP [cytosol] + L-alanyl-L-leucine [cytosol] + H+ [cytosol] + phosphate [cytosol] | several | - | - | -
L-alanyl-L-threonine diffusion extracellular to periplasm | L-alanyl-L-threonine [extracellular space] <-> L-alanyl-L-threonine [periplasm] | several | - | - | -
L-alanyl-L-threonine transport via ABC system, periplasmatic | L-alanyl-L-threonine [periplasm] + ATP [cytosol] + H2O [cytosol] -> ADP [cytosol] + L-alanyl-L-threonine [cytosol] + H+ [cytosol] + phosphate [cytosol] | several | - | - | -
D-alanine diffusion extracellular to periplasm | D-alanine [extracellular space] <-> D-alanine [periplasm] | several | - | - | -
D-Alanine Transport via Proton Symport, periplasmatic | D-alanine [periplasm] + H+ [periplasm] <-> D-alanine [cytosol] + H+ [cytosol] | several | - | - | -
L-alanine diffusion extracellular to periplasm | L-alanine [extracellular space] <-> L-alanine [periplasm] | several | - | - | -
Transport of Alanine via Pat4, periplasmatic | L-alanine [periplasm] <-> L-alanine [cytosol] | several | - | - | -
L-alanine transport in via proton symport, periplasmatic | L-alanine [periplasm] + H+ [periplasm] -> L-alanine [cytosol] + H+ [cytosol] | several | - | - | -
Allantoin diffusion extracellular to periplasm | Allantoin [extracellular space] <-> Allantoin [periplasm] | several | - | - | -
Allatoin transport in via proton symport, periplasmatic | Allantoin [periplasm] + H+ [periplasm] <-> Allantoin [cytosol] + H+ [cytosol] | several | - | - | -
7-Amino Nitrozepam diffusion extracellular to periplasm | 7-Amino Nitrozepam [extracellular space] <-> 7-Amino Nitrozepam [periplasm] | several | - | - | -
Arabinotriose diffusion extracellular to periplasm | Arabinotriose [extracellular space] <-> Arabinotriose [periplasm] | several | - | - | -
L-arabinose diffusion extracellular to periplasm | L-arabinose [extracellular space] <-> L-arabinose [periplasm] | several | - | - | -
L-arabinose transport via ABC system, periplasmatic | L-arabinose [periplasm] + ATP [cytosol] + H2O [cytosol] -> ADP [cytosol] + L-arabinose [cytosol] + H+ [cytosol] + phosphate [cytosol] | several | 3.6.3.17 | - | -
Arbutin diffusion extracellular to periplasm | Arbutin [extracellular space] <-> Arbutin [periplasm] | several | - | - | -
arbutin transport via PEP:Pyr PTS, periplasmatic | Arbutin [periplasm] + Phosphoenolpyruvate [cytosol] -> Arbutin 6-phosphate [cytosol] + Pyruvate [cytosol] | several | - | - | -
L-arginine diffusion extracellular to periplasm | L-arginine [extracellular space] <-> L-arginine [periplasm] | several | - | - | -
Y+Lat2 Utilized Transport, periplasmatic | L-arginine [periplasm] + Ornithine [cytosol] <-> L-arginine [cytosol] + Ornithine [periplasm] | several | - | - | -
ornithine transport via ABC system, periplasmatic | ATP [cytosol] + H2O [cytosol] + Ornithine [periplasm] -> ADP [cytosol] + H+ [cytosol] + Ornithine [cytosol] + phosphate [cytosol] | several | 3.6.3.21 | - | -
orntithine reversible transport in via proton symport, periplasmatic | H+ [periplasm] + Ornithine [periplasm] <-> H+ [cytosol] + Ornithine [cytosol] | several | - | - | -
putrescine/ornithine antiporter, periplasmatic | Ornithine [cytosol] + Putrescine [periplasm] <-> Ornithine [periplasm] + Putrescine [cytosol] | several | - | - | -
Ornithine diffusion extracellular to periplasm | Ornithine [extracellular space] <-> Ornithine [periplasm] | several | - | - | -
L-aspartate diffusion extracellular to periplasm | L-aspartate [extracellular space] <-> L-aspartate [periplasm] | several | - | - | -
L-aspartate transport via ABC system, periplasmatic | L-aspartate [periplasm] + ATP [cytosol] + H2O [cytosol] -> ADP [cytosol] + L-aspartate [cytosol] + H+ [cytosol] + phosphate [cytosol] | several | 3.6.3.21 | - | -
Aspartate transport via proton symport (2 H) irreversible, periplasmatic | L-aspartate [periplasm] + 2 H+ [periplasm] -> L-aspartate [cytosol] + 2 H+ [cytosol] | several | - | - | -
L-asparate transport via proton symport (3 H), periplasmatic | L-aspartate [periplasm] + 3 H+ [periplasm] -> L-aspartate [cytosol] + 3 H+ [cytosol] | several | - | - | -
Benzamide transport via proton symport, periplasm | Benzamide [periplasm] + H+ [periplasm] <-> Benzamide [cytosol] + H+ [cytosol] | several | - | - | -
beta-glucuronidase reaction product export Benzoate, periplasmatic | benzoate [cytosol] -> benzoate [periplasm] | several | - | - | -
benzoate diffusion extracellular to periplasm | benzoate [extracellular space] <-> benzoate [periplasm] | several | - | - | -
chenodeoxycholate diffusion extracellular to periplasm | chenodeoxycholate [extracellular space] <-> chenodeoxycholate [periplasm] | several | - | - | -
calcium(2+) diffusion extracellular to periplasm | calcium(2+) [extracellular space] <-> calcium(2+) [periplasm] | several | 3.6.3.8 | - | -
Calcium transport via proton antiport, irreversible, periplasmatic | calcium(2+) [periplasm] + H+ [cytosol] -> calcium(2+) [cytosol] + H+ [periplasm] | several | - | - | -
Cob(I)alamin diffusion extracellular to periplasm | Cob(I)alamin [extracellular space] <-> Cob(I)alamin [periplasm] | several | - | - | -
Cob(1)alamin transport via ABC system, periplasmatic | ATP [cytosol] + Cob(I)alamin [periplasm] + H2O [cytosol] -> ADP [cytosol] + Cob(I)alamin [cytosol] + H+ [cytosol] + phosphate [cytosol] | several | 3.6.3.33 | - | -
Cobalamin secretion, periplasmatic | Cob(I)alamin [cytosol] -> Cob(I)alamin [periplasm] | several | - | - | -
Cob(II)alamin diffusion extracellular to periplasm | Cob(II)alamin [extracellular space] <-> Cob(II)alamin [periplasm] | several | - | - | -
Cob(II)alamin transport via ABC system, periplasmatic | ATP [cytosol] + Cob(II)alamin [periplasm] + H2O [cytosol] -> ADP [cytosol] + Cob(II)alamin [cytosol] + H+ [cytosol] + phosphate [cytosol] | several | - | - | -
cadmium transport out via ABC system, periplasmatic | ATP [cytosol] + Cadmium [cytosol] + H2O [cytosol] -> ADP [cytosol] + Cadmium [periplasm] + H+ [cytosol] + phosphate [cytosol] | several | - | - | -
Cadmium diffusion extracellular to periplasm | Cadmium [extracellular space] <-> Cadmium [periplasm] | several | - | - | -
L-cysteinylglycine diffusion extracellular to periplasm | L-cysteinylglycine [extracellular space] <-> L-cysteinylglycine [periplasm] | several | - | - | -
L-cysteinylglycine transport via ABC system, periplasmatic | ATP [cytosol] + L-cysteinylglycine [periplasm] + H2O [cytosol] -> ADP [cytosol] + L-cysteinylglycine [cytosol] + H+ [cytosol] + phosphate [cytosol] | several | - | - | -
Chloramphenicol diffusion extracellular to periplasm | Chloramphenicol [extracellular space] <-> Chloramphenicol [periplasm] | several | - | - | -
Cholate diffusion extracellular to periplasm | Cholate [extracellular space] <-> Cholate [periplasm] | several | - | - | -
Citrate diffusion extracellular to periplasm | Citrate [extracellular space] <-> Citrate [periplasm] | several | - | - | -
citrate transport in via proton symport, periplasmatic | Citrate [periplasm] + H+ [periplasm] -> Citrate [cytosol] + H+ [cytosol] | several | - | - | -
Citrate transport via succinate antiport, periplasmatic | Citrate [periplasm] + Succinate [cytosol] <-> Citrate [cytosol] + Succinate [periplasm] | several | - | - | -
succinate transport via proton symport (2 H), periplasmatic | 2 H+ [periplasm] + Succinate [periplasm] -> 2 H+ [cytosol] + Succinate [cytosol] | several | - | - | -
Succinate transport via diffusion, periplasmatic | Succinate [cytosol] <-> Succinate [periplasm] | several | - | - | -
Succintate transport via proton symport (3 H), periplasmatic | 3 H+ [periplasm] + Succinate [periplasm] -> 3 H+ [cytosol] + Succinate [cytosol] | several | - | - | -
Succinate diffusion extracellular to periplasm | Succinate [extracellular space] <-> Succinate [periplasm] | several | - | - | -
Chloride diffusion extracellular to periplasm | Chloride [extracellular space] <-> Chloride [periplasm] | several | - | - | -
Major Facilitator(MFS) TCDB:2.A.1.14.6, periplasmatic | Chloride [periplasm] <-> Chloride [cytosol] | several | - | - | -
carbon dioxide diffusion extracellular to periplasm | CO2 [extracellular space] <-> CO2 [periplasm] | several | - | - | -
CO2 Transporter via Diffusion, periplasmatic | CO2 [periplasm] <-> CO2 [cytosol] | several | - | - | -
Co2+ diffusion extracellular to periplasm | Co2+ [extracellular space] <-> Co2+ [periplasm] | several | - | - | -
cobalt transport in/out via permease (no H+), periplasmatic | Co2+ [cytosol] <-> Co2+ [periplasm] | several | - | - | -
L-Carnitine diffusion extracellular to periplasm | L-Carnitine [extracellular space] <-> L-Carnitine [periplasm] | several | - | - | -
Carnitine/butyrobetaine antiporter, periplasmatic | L-Carnitine [periplasm] + gamma-butyrobetaine [cytosol] <-> L-Carnitine [cytosol] + gamma-butyrobetaine [periplasm] | several | - | - | -
gamma-butyrobetaine diffusion extracellular to periplasm | gamma-butyrobetaine [extracellular space] <-> gamma-butyrobetaine [periplasm] | several | - | - | -
cytosine diffusion extracellular to periplasm | cytosine [extracellular space] <-> cytosine [periplasm] | several | - | - | -
cytosine transport in via proton symport, periplasmatic | cytosine [periplasm] + H+ [periplasm] -> cytosine [cytosol] + H+ [cytosol] | several | - | - | -
crotonobetaine diffusion extracellular to periplasm | crotonobetaine [extracellular space] <-> crotonobetaine [periplasm] | several | - | - | -
Crotonobetaine transport, periplasmatic | crotonobetaine [cytosol] -> crotonobetaine [periplasm] | several | - | - | -
Cu2+ diffusion extracellular to periplasm | Cu2+ [extracellular space] <-> Cu2+ [periplasm] | several | - | - | -
Copper transport via ABC system, periplasmatic | ATP [cytosol] + Cu2+ [periplasm] + H2O [cytosol] -> ADP [cytosol] + Cu2+ [cytosol] + H+ [cytosol] + phosphate [cytosol] | several | - | - | -
Copper export via ATPase, periplasmatic | ATP [cytosol] + Cu2+ [cytosol] + H2O [cytosol] -> ADP [cytosol] + Cu2+ [periplasm] + H+ [cytosol] + phosphate [cytosol] | several | - | - | -
L-cysteine diffusion extracellular to periplasm | L-cysteine [extracellular space] <-> L-cysteine [periplasm] | several | - | - | -
L-cysteine reversible transport via proton symport, periplasmatic | L-cysteine [periplasm] + H+ [periplasm] <-> L-cysteine [cytosol] + H+ [cytosol] | several | - | - | -
Cytidine diffusion extracellular to periplasm | Cytidine [extracellular space] <-> Cytidine [periplasm] | several | - | - | -
Cytidine Transport in via Proton Symport, Reversible, periplasmatic | Cytidine [periplasm] + H+ [periplasm] <-> Cytidine [cytosol] + H+ [cytosol] | several | - | - | -
Clonazepam diffusion extracellular to periplasm | Clonazepam [extracellular space] <-> Clonazepam [periplasm] | several | - | - | -
2-deoxyadenosine diffusion extracellular to periplasm | 2-deoxyadenosine [extracellular space] <-> 2-deoxyadenosine [periplasm] | several | - | - | -
deoxyadenosine transport in via proton symport reversible, periplasmatic | 2-deoxyadenosine [periplasm] + H+ [periplasm] <-> 2-deoxyadenosine [cytosol] + H+ [cytosol] | several | - | - | -
deoxycholic acid diffusion extracellular to periplasm | deoxycholic acid [extracellular space] <-> deoxycholic acid [periplasm] | several | - | - | -
Deoxycytidine diffusion extracellular to periplasm | Deoxycytidine [extracellular space] <-> Deoxycytidine [periplasm] | several | - | - | -
deoxycytidine transport in via proton symport reversible, periplasmatic | Deoxycytidine [periplasm] + H+ [periplasm] <-> Deoxycytidine [cytosol] + H+ [cytosol] | several | - | - | -
Gemcitabine diffusion extracellular to periplasm | Gemcitabine [extracellular space] <-> Gemcitabine [periplasm] | several | - | - | -
Cytidine Deaminase (Gemcitabine), periplasmatic | Gemcitabine + H2O + H+ -> 2,2-Difluorodeoxyuridine + Ammonium | periplasm | - | - | -
2,2-Difluorodeoxyuridine diffusion extracellular to periplasm | 2,2-Difluorodeoxyuridine [extracellular space] <-> 2,2-Difluorodeoxyuridine [periplasm] | several | - | - | -
glycochenodeoxycholate diffusion extracellular to periplasm | glycochenodeoxycholate [extracellular space] <-> glycochenodeoxycholate [periplasm] | several | - | - | -
Deoxyguanosine diffusion extracellular to periplasm | Deoxyguanosine [extracellular space] <-> Deoxyguanosine [periplasm] | several | - | - | -
deoxyguanosine transport in via proton symport, periplasmatic | Deoxyguanosine [periplasm] + H+ [periplasm] -> Deoxyguanosine [cytosol] + H+ [cytosol] | several | - | - | -
Deoxyinosine diffusion extracellular to periplasm | Deoxyinosine [extracellular space] <-> Deoxyinosine [periplasm] | several | - | - | -
deoxyinosine transport in via proton symport, periplasmatic | Deoxyinosine [periplasm] + H+ [periplasm] -> Deoxyinosine [cytosol] + H+ [cytosol] | several | - | - | -
Dimethyl sulfoxide diffusion extracellular to periplasm | Dimethyl sulfoxide [extracellular space] <-> Dimethyl sulfoxide [periplasm] | several | - | - | -
Dimethyl sulfide diffusion extracellular to periplasm | Dimethyl sulfide [extracellular space] <-> Dimethyl sulfide [periplasm] | several | - | - | -
2-deoxy-D-ribose diffusion extracellular to periplasm | 2-deoxy-D-ribose [extracellular space] <-> 2-deoxy-D-ribose [periplasm] | several | - | - | -
Deoxyribose transport via ABC system, periplasmatic | ATP [cytosol] + 2-deoxy-D-ribose [periplasm] + H2O [cytosol] -> ADP [cytosol] + 2-deoxy-D-ribose [cytosol] + H+ [cytosol] + phosphate [cytosol] | several | - | - | -
Deoxyuridine diffusion extracellular to periplasm | Deoxyuridine [extracellular space] <-> Deoxyuridine [periplasm] | several | - | - | -
deoxyuridine transport in via proton symport, periplasmatic | Deoxyuridine [periplasm] + H+ [periplasm] -> Deoxyuridine [cytosol] + H+ [cytosol] | several | - | - | -
etha[c] diffusion extracellular to periplasm | Ethanolamine [extracellular space] <-> Ethanolamine [periplasm] | several | - | - | -
Ethanolamine transport in via proton symport, periplasmatic | Ethanolamine [periplasm] + H+ [periplasm] -> Ethanolamine [cytosol] + H+ [cytosol] | several | - | - | -
ethanol diffusion extracellular to periplasm | Ethanol [extracellular space] <-> Ethanol [periplasm] | several | - | - | -
ethanol reversible transport via proton symport, periplasmatic | Ethanol [periplasm] + H+ [periplasm] <-> Ethanol [cytosol] + H+ [cytosol] | several | - | - | -
5-Fluorocytosine diffusion extracellular to periplasm | 5-Fluorocytosine [extracellular space] <-> 5-Fluorocytosine [periplasm] | several | - | - | -
5-fluorocytosine transport via Faciliated Diffusion, periplasmatic | 5-Fluorocytosine [periplasm] <-> 5-Fluorocytosine [cytosol] | several | - | - | -
Fe2+ diffusion extracellular to periplasm | Fe2+ [extracellular space] <-> Fe2+ [periplasm] | several | - | - | -
iron (II) transport via ABC system, periplasmatic | ATP [cytosol] + Fe2+ [periplasm] + H2O [cytosol] -> ADP [cytosol] + Fe2+ [cytosol] + H+ [cytosol] + phosphate [cytosol] | several | - | - | -
Fe3+ diffusion extracellular to periplasm | Fe3+ [extracellular space] <-> Fe3+ [periplasm] | several | - | - | -
iron (III) transport via ABC system, periplasmatic | ATP [cytosol] + Fe3+ [periplasm] + H2O [cytosol] -> ADP [cytosol] + Fe3+ [cytosol] + H+ [cytosol] + phosphate [cytosol] | several | 3.6.3.30 | - | -
Ferrichrome diffusion extracellular to periplasm | Ferrichrome [extracellular space] <-> Ferrichrome [periplasm] | several | - | - | -
Ferrichrome transport via ABC module, periplasmatic | ATP [cytosol] + Ferrichrome [periplasm] + H2O [cytosol] -> ADP [cytosol] + Ferrichrome [cytosol] + H+ [cytosol] + phosphate [cytosol] | several | 3.6.3.34 | - | -
Formate diffusion extracellular to periplasm | Formate [extracellular space] <-> Formate [periplasm] | several | - | - | -
formate transport in via proton symport, periplasmatic | Formate [periplasm] + H+ [periplasm] <-> Formate [cytosol] + H+ [cytosol] | several | - | - | -
D-Fructose diffusion extracellular to periplasm | D-Fructose [extracellular space] <-> D-Fructose [periplasm] | several | - | - | -
D-fructose transport via PEP:Pyr PTS, periplasmatic | D-Fructose [periplasm] + Phosphoenolpyruvate [cytosol] -> D-Fructose 1-phosphate [cytosol] + Pyruvate [cytosol] | several | - | - | -
L-Fucose 1-phosphate diffusion extracellular to periplasm | L-Fucose 1-phosphate [extracellular space] <-> L-Fucose 1-phosphate [periplasm] | several | - | - | -
Fucose 1-phosphate transport via phosphate antiport, periplasmatic | L-Fucose 1-phosphate [periplasm] + 2 phosphate [cytosol] <-> L-Fucose 1-phosphate [cytosol] + 2 phosphate [periplasm] | several | - | - | -
L-fucose diffusion extracellular to periplasm | L-fucose [extracellular space] <-> L-fucose [periplasm] | several | - | - | -
L-fucose transport via proton symport (2 per proton), periplasmatic | 2 L-fucose [periplasm] + H+ [periplasm] <-> 2 L-fucose [cytosol] + H+ [cytosol] | several | - | - | -
Fumarate diffusion extracellular to periplasm | Fumarate [extracellular space] <-> Fumarate [periplasm] | several | - | - | -
Fumarate transport via proton symport (2 H), periplasmatic | Fumarate [periplasm] + 2 H+ [periplasm] -> Fumarate [cytosol] + 2 H+ [cytosol] | several | - | - | -
fumarate reversible transport via symport, periplasmatic | Fumarate [periplasm] + H+ [periplasm] <-> Fumarate [cytosol] + H+ [cytosol] | several | - | - | -
D-Glucose 6-phosphate diffusion extracellular to periplasm | D-Glucose 6-phosphate [extracellular space] <-> D-Glucose 6-phosphate [periplasm] | several | - | - | -
Glucose-6-phosphate transport via phosphate antiport, periplasmatic | D-Glucose 6-phosphate [periplasm] + 2 phosphate [cytosol] -> D-Glucose 6-phosphate [cytosol] + 2 phosphate [periplasm] | several | - | - | -
D-Galactarate diffusion extracellular to periplasm | D-Galactarate [extracellular space] <-> D-Galactarate [periplasm] | several | - | - | -
galactarate transport in via proton symport, periplasmatic | D-Galactarate [periplasm] + H+ [periplasm] <-> D-Galactarate [cytosol] + H+ [cytosol] | several | - | - | -
galactitol diffusion extracellular to periplasm | galactitol [extracellular space] <-> galactitol [periplasm] | several | - | - | -
Galactitol transport via PEP:Pyr PTS, periplasmatic | galactitol [periplasm] + Phosphoenolpyruvate [cytosol] -> Galactitol 1-phosphate [cytosol] + Pyruvate [cytosol] | several | - | - | -
galacturonate transport in via proton symport, periplasmatic | D-Galacturonate [cytosol] + H+ [cytosol] <-> D-Galacturonate [periplasm] + H+ [periplasm] | several | - | - | -
D-Galacturonate diffusion extracellular to periplasm | D-Galacturonate [extracellular space] <-> D-Galacturonate [periplasm] | several | - | - | -
D-Galactose diffusion extracellular to periplasm | D-Galactose [extracellular space] <-> D-Galactose [periplasm] | several | - | - | -
D-galactose transport via ABC system, periplasmatic | ATP [cytosol] + D-Galactose [periplasm] + H2O [cytosol] -> ADP [cytosol] + D-Galactose [cytosol] + H+ [cytosol] + phosphate [cytosol] | several | 3.6.3.17 | - | -
D-Galactose Transport via Proton Symport, periplasmatic | D-Galactose [periplasm] + 2 H+ [periplasm] <-> D-Galactose [cytosol] + 2 H+ [cytosol] | several | - | - | -
D-Glucosamine diffusion extracellular to periplasm | D-Glucosamine [extracellular space] <-> D-Glucosamine [periplasm] | several | - | - | -
D-glucosamine transport via PEP:Pyr PTS, periplasmatic | D-Glucosamine [periplasm] + Phosphoenolpyruvate [cytosol] -> D-Glucosamine 6-phosphate [cytosol] + Pyruvate [cytosol] | several | - | - | -
glucosamine transport (proton symport), periplasmatic | D-Glucosamine [periplasm] + H+ [periplasm] <-> D-Glucosamine [cytosol] + H+ [cytosol] | several | - | - | -
gamma-butyrobetaine transport, periplasmatic | gamma-butyrobetaine [cytosol] -> gamma-butyrobetaine [periplasm] | several | - | - | -
glycolaldehyde diffusion extracellular to periplasm | glycolaldehyde [extracellular space] <-> glycolaldehyde [periplasm] | several | - | - | -
Glycoaldehydye reversible transport, periplasmatic | glycolaldehyde [periplasm] <-> glycolaldehyde [cytosol] | several | - | - | -
Glycocholate diffusion extracellular to periplasm | glycocholate [extracellular space] <-> glycocholate [periplasm] | several | - | - | -
D-gluconate diffusion extracellular to periplasm | D-gluconate [extracellular space] <-> D-gluconate [periplasm] | several | - | - | -
D-gluconate transport via proton symport, reversible, periplasmatic | D-gluconate [periplasm] + H+ [periplasm] <-> D-gluconate [cytosol] + H+ [cytosol] | several | - | - | -
D-glucarate(2-) diffusion extracellular to periplasm | D-glucarate(2-) [extracellular space] <-> D-glucarate(2-) [periplasm] | several | - | - | -
glucarate transport in via proton symport, periplasmatic | D-glucarate(2-) [periplasm] + H+ [periplasm] <-> D-glucarate(2-) [cytosol] + H+ [cytosol] | several | - | - | -
D-glucuronate diffusion extracellular to periplasm | D-glucuronate [extracellular space] <-> D-glucuronate [periplasm] | several | - | - | -
glucuronate transport in via proton symport, periplasmatic | D-glucuronate [periplasm] + H+ [periplasm] <-> D-glucuronate [cytosol] + H+ [cytosol] | several | - | - | -
D-glucose diffusion extracellular to periplasm | D-glucose [extracellular space] <-> D-glucose [periplasm] | several | - | - | -
D-glucose transport via ABC system, periplasmatic | ATP [cytosol] + D-glucose [periplasm] + H2O [cytosol] -> ADP [cytosol] + D-glucose [cytosol] + H+ [cytosol] + phosphate [cytosol] | several | 3.6.3.17 | - | -
D-glucose transport via PEP:Pyr PTS, periplasmatic | D-glucose [periplasm] + Phosphoenolpyruvate [cytosol] -> D-Glucose 6-phosphate [cytosol] + Pyruvate [cytosol] | several | - | - | -
D-glucose transport in via proton symport, periplasmatic | D-glucose [periplasm] + H+ [periplasm] -> D-glucose [cytosol] + H+ [cytosol] | several | - | - | -
L-glutamine diffusion extracellular to periplasm | L-glutamine [extracellular space] <-> L-glutamine [periplasm] | several | - | - | -
L-glutamine transport via ABC system, periplasmatic | ATP [cytosol] + L-glutamine [periplasm] + H2O [cytosol] -> ADP [cytosol] + L-glutamine [cytosol] + H+ [cytosol] + phosphate [cytosol] | several | 3.6.3.21 | - | -
L-glutamate diffusion extracellular to periplasm | L-glutamate [extracellular space] <-> L-glutamate [periplasm] | several | - | - | -
L-glutamate transport via ABC system, periplasmatic | ATP [cytosol] + L-glutamate [periplasm] + H2O [cytosol] -> ADP [cytosol] + L-glutamate [cytosol] + H+ [cytosol] + phosphate [cytosol] | several | 3.6.3.21 | - | -
L-glutamate transport via proton symport, reversible, periplasmatic | L-glutamate [periplasm] + H+ [periplasm] <-> L-glutamate [cytosol] + H+ [cytosol] | several | - | - | -
Major Facilitator (Mfs) Tcdb:2.A.18.6.3, periplasmatic | L-glutamate [periplasm] + Sodium [periplasm] -> L-glutamate [cytosol] + Sodium [cytosol] | several | - | - | -
Glycyl-L-asparagine diffusion extracellular to periplasm | Glycyl-L-asparagine [extracellular space] <-> Glycyl-L-asparagine [periplasm] | several | - | - | -
Glycyl-L-asparagine transport via ABC system, periplasmatic | ATP [cytosol] + Glycyl-L-asparagine [periplasm] + H2O [cytosol] -> ADP [cytosol] + Glycyl-L-asparagine [cytosol] + H+ [cytosol] + phosphate [cytosol] | several | - | - | -
Glycyl-L-aspartate diffusion extracellular to periplasm | Glycyl-L-aspartate [extracellular space] <-> Glycyl-L-aspartate [periplasm] | several | - | - | -
Glycyl-L-aspartate transport via ABC system, periplasmatic | ATP [cytosol] + Glycyl-L-aspartate [periplasm] + H2O [cytosol] -> ADP [cytosol] + Glycyl-L-aspartate [cytosol] + H+ [cytosol] + phosphate [cytosol] | several | - | - | -
glycine betaine diffusion extracellular to periplasm | glycine betaine [extracellular space] <-> glycine betaine [periplasm] | several | - | - | -
Glycine betaine transport via ABC system, periplasmatic | ATP [cytosol] + glycine betaine [periplasm] + H2O [cytosol] -> ADP [cytosol] + glycine betaine [cytosol] + H+ [cytosol] + phosphate [cytosol] | several | - | - | -
Glycerol 3-phosphate diffusion extracellular to periplasm | Glycerol 3-phosphate [extracellular space] <-> Glycerol 3-phosphate [periplasm] | several | - | - | -
sn-Glycerol 3-phosphate transport via ABC system, periplasmatic | ATP [cytosol] + Glycerol 3-phosphate [periplasm] + H2O [cytosol] -> ADP [cytosol] + Glycerol 3-phosphate [cytosol] + H+ [cytosol] + phosphate [cytosol] | several | 3.6.3.20 | - | -

Subsystem: Transport, periplasmatic